skm_prot (Jeanne-Got/conquests): Fatty acid oxidation (part 3 of 3)
Organism: an organism or community that the file does not name
370 reactions and 51 genes.
The model file names no subsystems; reactions are grouped by the subsystem or pathway that their identifiers have in BiGG, VMH, KEGG or MetaCyc, so a group may be only a fragment of its pathway.

259. fatty acid beta oxidation trans(C16:2-->C14:2)m
   coenzyme A(4-) + FAD + H2O + NAD(1-) + trans7,10-hexadecadienoylcoa -> acetyl-CoA(4-) + FADH2(2-) + H+ + NADH(2-) + (3E,5Z)-tetradecadienoyl-CoA(4-)  (mitochondrion)
   Genes: HGNC:4801 and HGNC:4803 and HGNC:92

260. fatty acid beta oxidation trans(C18:2-->C16:2)m
   coenzyme A(4-) + FAD + H2O + linoelaidyl coenzyme A + NAD(1-) -> acetyl-CoA(4-) + FADH2(2-) + H+ + NADH(2-) + trans7,10-hexadecadienoylcoa  (mitochondrion)
   Genes: HGNC:4801 and HGNC:4803 and HGNC:92

261. fatty acid beta oxidation(C16:2-->C16:2OH)m
   FAD + H2O + trans7,10-hexadecadienoylcoa -> 3-hydroxy trans7,10-hexadecadienoylcoa + FADH2(2-)  (mitochondrion)
   Genes: HGNC:4801 and HGNC:92

262. transport of 3-hydroxy trans7,10-hexadecadienoylcoa from mitochondria into cytosol
   3-hydroxy trans7,10-hexadecadienoylcoa [mitochondrion] <-> 3-hydroxy trans7,10-hexadecadienoylcoa [cytoplasm]
   Genes: HGNC:2690

263. Beta oxidation of fatty acid
   C10:1 fatty acyl-coa, derived from C18:2 + coenzyme A(4-) + FAD + H2O + NAD(1-) + NADPH(4-) -> acetyl-CoA(4-) + FADH2(2-) + NADH(2-) + NADP(3-) + octanoyl-CoA(4-)  (mitochondrion)
   Genes: (HGNC:14601 and HGNC:2753 and HGNC:4801 and HGNC:4803 and HGNC:88) or (HGNC:14601 and HGNC:2753 and HGNC:4801 and HGNC:4803 and HGNC:89) or (HGNC:14601 and HGNC:2753 and HGNC:4801 and HGNC:4803 and HGNC:92) or (HGNC:2703 and HGNC:2753 and HGNC:4801 and HGNC:4803 and HGNC:88) or (HGNC:2703 and HGNC:2753 and HGNC:4801 and HGNC:4803 and HGNC:89) or (HGNC:2703 and HGNC:2753 and HGNC:4801 and HGNC:4803 and HGNC:92)

264. fatty acid beta oxidation(C18:1-->C18:1OH)m
   FAD + H2O + oleoyl-CoA(4-) -> 3-hydroxyoctadecenoylcoa + FADH2(2-)  (mitochondrion)
   Genes: HGNC:4801 and HGNC:92

265. transport of 3-hydroxyoctadecenoylcoa from mitochondria into the cytosol
   3-hydroxyoctadecenoylcoa [mitochondrion] <-> 3-hydroxyoctadecenoylcoa [cytoplasm]
   Genes: HGNC:2690

266. Beta oxidation fatty acid
   coenzyme A(4-) + FAD + H2O + NAD(1-) + oleoyl-CoA(4-) -> acetyl-CoA(4-) + C16:1 fatty acyl-coa, derived from C18:1 + FADH2(2-) + H+ + NADH(2-)  (mitochondrion)
   Genes: (HGNC:21497 and HGNC:4801 and HGNC:4803) or (HGNC:4801 and HGNC:4803 and HGNC:88) or (HGNC:4801 and HGNC:4803 and HGNC:89) or (HGNC:4801 and HGNC:4803 and HGNC:92)

267. Beta oxidation fatty acid
   C16:1 fatty acyl-coa, derived from C18:1 + coenzyme A(4-) + FAD + H2O + NAD(1-) -> acetyl-CoA(4-) + (5Z)-tetradecenoyl-CoA(4-) + FADH2(2-) + H+ + NADH(2-)  (mitochondrion)
   Genes: (HGNC:21497 and HGNC:4801 and HGNC:4803) or (HGNC:4801 and HGNC:4803 and HGNC:88) or (HGNC:4801 and HGNC:4803 and HGNC:89) or (HGNC:4801 and HGNC:4803 and HGNC:92)

268. Beta oxidation fatty acid
   (5Z)-tetradecenoyl-CoA(4-) + coenzyme A(4-) + FAD + H2O + NAD(1-) -> acetyl-CoA(4-) + C12:1 fatty acyl-coa, derived from C18:1 + FADH2(2-) + H+ + NADH(2-)  (mitochondrion)
   Genes: (HGNC:21497 and HGNC:4801 and HGNC:4803) or (HGNC:4801 and HGNC:4803 and HGNC:88) or (HGNC:4801 and HGNC:4803 and HGNC:89) or (HGNC:4801 and HGNC:4803 and HGNC:92)

269. Beta oxidation fatty acid
   C12:1 fatty acyl-coa, derived from C18:1 + coenzyme A(4-) + H2O + NAD(1-) -> acetyl-CoA(4-) + decanoyl-CoA(4-) + H+ + NADH(2-)  (mitochondrion)
   Genes: (HGNC:14601 and HGNC:4801 and HGNC:4803) or (HGNC:2703 and HGNC:4801 and HGNC:4803)

270. transport of 11-octadecenoyl carnitine into the mitochondrial matrix
   11Z-Octadecenylcarnitine [cytoplasm] <-> 11Z-Octadecenylcarnitine [mitochondrion]

271. transport of isovaleryl carnitine into the extra cellular space
   isovaleryl carnitine [cytoplasm] -> isovaleryl carnitine [extracellular space]

272. transport of lauroyl carnitine into extra cellular space
   O-lauroyl-L-carnitine [cytoplasm] -> O-lauroyl-L-carnitine [extracellular space]

273. RE2999
   trans-2-cis,cis-5,8-tetradecatrienoyl-CoA <-> (3E,5Z,8Z)-tetradecatrienoyl-CoA  (mitochondrion)
   Genes: HGNC:14601 or HGNC:2703 or HGNC:3247

274. RE3000
   (3E,5Z,8Z)-tetradecatrienoyl-CoA <-> trans-2-cis,cis-4,8-tetradecatrienoyl-CoA  (mitochondrion)
   Genes: HGNC:3149

275. RE2998
   cis,cis-myristo-5,8-dienoyl-CoA + dioxygen -> trans-2-cis,cis-5,8-tetradecatrienoyl-CoA + hydrogen peroxide  (mitochondrion)
   Genes: HGNC:119

276. RE2992
   3Z,7Z,10Z-hexadecatrienoyl-CoA <-> trans,cis,cis-2,7,10-hexadecatrienoyl-CoA  (mitochondrion)
   Genes: HGNC:14601 or HGNC:2703 or HGNC:3247

277. RE3002
   trans-2-cis,cis,cis-8,11,14-eicosatetraenoyl-CoA <-> trans-3-cis-8,11,14-eicosatetraenoyl-CoA  (peroxisome)
   Genes: HGNC:14601 or HGNC:3247

278. RE3004
   trans-2-cis-8-tetradecadienoyl-CoA + H2O <-> (3S)-3-hydroxy-cis-8-tetradecenoyl-CoA  (mitochondrion)
   Genes: HGNC:3151 or HGNC:3247 or HGNC:4801 or HGNC:4803

279. RE3192
   4(R),8-dimethyl-trans-2-nonenoyl-CoA + H2O <-> 3(S)-hydroxy-4(R),8-dimethyl-nonanoyl-CoA  (mitochondrion)
   Genes: HGNC:3151 or HGNC:3247 or HGNC:4801 or HGNC:4803

280. fatty acid alpha oxidation(2-Hydroxyphytanoyl-CoA)(nad)x
   H2O + NAD(1-) + 2-hydroxyphytanoyl-CoA(4-) -> formyl-CoA(4-) + 2 H+ + NADH(2-) + pristanic acid  (peroxisome)
   Genes: HGNC:17856 and HGNC:403

281. fatty acid beta oxidation(C18:2-->C18:2OH)m
   FAD + H2O + linoleoyl-CoA -> 3-hydroxyoctadecadienoylcoa + FADH2(2-)  (mitochondrion)
   Genes: HGNC:4801 and HGNC:92

282. transport of 3-hydroxyoctadecadienoyl coa from mitochondria into cytosol
   3-hydroxyoctadecadienoylcoa [mitochondrion] <-> 3-hydroxyoctadecadienoylcoa [cytoplasm]
   Genes: HGNC:2690

283. fatty acid beta oxidation(C22:5-->C22:6)m
   docosa-4,7,10,13,16-pentaenoyl coenzyme A + FAD -> 2,4,7,10,13,16-docosahexenoylcoa + FADH2(2-)  (mitochondrion)
   Genes: HGNC:92

284. fatty acid beta oxidation(C22:6-->C22:5)m
   2,4,7,10,13,16-docosahexenoylcoa + H+ + NADPH(4-) -> 3,7,10,13,16-docosapentenoylcoa + NADP(3-)  (mitochondrion)
   Genes: HGNC:2753

285. isomerization(C22:5)m
   3,7,10,13,16-docosapentenoylcoa -> 2,7,10,13,16-docosapentenoylcoa  (mitochondrion)
   Genes: HGNC:2703

286. fatty acid beta oxidation(C22:5-->C22:6)x
   docosa-4,7,10,13,16-pentaenoyl coenzyme A + dioxygen -> 2,4,7,10,13,16-docosahexenoylcoa + hydrogen peroxide  (peroxisome)
   Genes: HGNC:119

287. fatty acid beta oxidation(C22:6-->C22:7)m
   docosahexaenoyl-CoA(4-) + FAD -> 2,4,7,10,13,16,19-docosaheptenoylcoa + FADH2(2-)  (mitochondrion)
   Genes: HGNC:92

288. fatty acid beta oxidation(C22:7-->C22:6)m
   2,4,7,10,13,16,19-docosaheptenoylcoa + H+ + NADPH(4-) -> 3,7,10,13,16,19-docosahexenoylcoa + NADP(3-)  (mitochondrion)
   Genes: HGNC:2753

289. isomerization(C22:6)m
   3,7,10,13,16,19-docosahexenoylcoa -> 2,7,10,13,16,19-docosahexenoylcoa  (mitochondrion)
   Genes: HGNC:2703

290. fatty acid omega oxidation(w-OHC16-->C16DC)c
   H2O + 2 NAD(1-) + 16-hydroxypalmitate -> H+ + hexadecanedioic acid + 2 NADH(2-)  (cytoplasm)
   Genes: HGNC:253 and HGNC:403

291. transport of 2-methylcrotonoyl-CoA into cytosol
   2-methylcrotonoyl-CoA(4-) [mitochondrion] <-> 2-methylcrotonoyl-CoA(4-) [cytoplasm]
   Genes: HGNC:2690

292. transport of (R)-3-hydroxybutanoyl-CoA into cytosol
   (R)-3-hydroxybutanoyl-CoA(4-) [mitochondrion] <-> (R)-3-hydroxybutanoyl-CoA(4-) [cytoplasm]
   Genes: HGNC:2690

293. transport of sebacoyl carnitine into cytosol
   sebacoyl carnitine [peroxisome] <-> sebacoyl carnitine [cytoplasm]
   Genes: HGNC:1421

294. transport of butyryl carnitine into the extra cellular space
   O-butanoylcarnitine [cytoplasm] -> O-butanoylcarnitine [extracellular space]

295. transport of succinyl carnitine into cytosol
   succinyl carnitine [peroxisome] <-> succinyl carnitine [cytoplasm]
   Genes: HGNC:1421

296. transport of adipoyl carnitine into cytosol
   adipoyl carnitine [peroxisome] <-> adipoyl carnitine [cytoplasm]
   Genes: HGNC:1421

297. transport of Decanoate (n-C10:0) into the cell by diffusion
   decanoate [extracellular space] <-> decanoate [cytoplasm]
   Genes: HGNC:10996

298. transport of dodecanedioyl carnitine into cytosol
   dodecanedioyl carnitine [peroxisome] <-> dodecanedioyl carnitine [cytoplasm]
   Genes: HGNC:1421

299. transport of glutaryl-CoA(5-) from mitochondria into cytosol
   glutaryl-CoA(5-) [mitochondrion] <-> glutaryl-CoA(5-) [cytoplasm]
   Genes: HGNC:2690

300. transport of (S)-3-Hydroxydecanoyl-CoA from mitochondria into the cytosol
   (S)-3-hydroxydecanoyl-CoA(4-) [mitochondrion] <-> (S)-3-hydroxydecanoyl-CoA(4-) [cytoplasm]
   Genes: HGNC:2690

301. transport of 3-hydroxyisovalerylcoa from mitochondria into the cytosol
   3-hydroxyisovaleryl-CoA [mitochondrion] <-> 3-hydroxyisovaleryl-CoA [cytoplasm]
   Genes: HGNC:2690

302. transport of Isovaleryl-CoA from mitochondria into cytosol
   isovaleryl-CoA(4-) [mitochondrion] -> isovaleryl-CoA(4-) [cytoplasm]
   Genes: HGNC:2690

303. transport of suberyl carnitine into cytosol
   suberyl carnitine [peroxisome] <-> suberyl carnitine [cytoplasm]
   Genes: HGNC:1421

304. transport of myristoyl carnitine into extra cellular space
   O-tetradecanoyl-L-carnitine [cytoplasm] -> O-tetradecanoyl-L-carnitine [extracellular space]

305. Palmitate:CoA ligase (AMP-forming) Fatty acid metabolism EC:6.2.1.3
   ATP(4-) + coenzyme A(4-) + palmitate -> AMP(2-) + palmitoyl-CoA(4-) + diphosphate(3-)  (endoplasmic reticulum)
   Genes: HGNC:10996 or HGNC:16496 or HGNC:16526 or HGNC:24174 or HGNC:3569 or HGNC:3570 or HGNC:3571

306. EC:6.2.1.3
   ATP(4-) + coenzyme A(4-) + palmitoleate <-> palmitoleoyl-CoA(4-) + AMP(2-) + diphosphate(3-)  (endoplasmic reticulum)
   Genes: HGNC:10996 or HGNC:16496 or HGNC:16526 or HGNC:24174 or HGNC:3569 or HGNC:3570 or HGNC:3571

307. Palmitoyl-CoA:L-carnitine O-palmitoyltransferase Fatty acid metabolism EC:2.3.1.21
   palmitoleoyl-CoA(4-) + (R)-carnitine <-> coenzyme A(4-) + O-palmitoleoylcarnitine  (endoplasmic reticulum)

308. Palmitoyl-CoA:L-carnitine O-palmitoyltransferase Fatty acid metabolism EC:2.3.1.21
   (R)-carnitine + linoleoyl-CoA <-> coenzyme A(4-) + O-linoelaidylcarnitine  (endoplasmic reticulum)

309. Palmitoyl-CoA:L-carnitine O-palmitoyltransferase Fatty acid metabolism EC:2.3.1.21
   arachidonoyl-CoA(4-) + (R)-carnitine <-> C20:4 carnitine + coenzyme A(4-)  (endoplasmic reticulum)

310. EC:6.2.1.3
   ATP(4-) + coenzyme A(4-) + palmitoleate -> AMP(2-) + (E)-hexadec-2-enoyl-CoA(4-) + diphosphate(3-)  (endoplasmic reticulum)
   Genes: HGNC:10996 or HGNC:16496 or HGNC:16526 or HGNC:24174 or HGNC:3569 or HGNC:3570 or HGNC:3571

311. RE3114
   ATP(4-) + coenzyme A(4-) + alpha-linolenate <-> AMP(2-) + alpha-linolenoyl-CoA + diphosphate(3-)  (endoplasmic reticulum)
   Genes: HGNC:10996 or HGNC:16496 or HGNC:16526 or HGNC:3569 or HGNC:3570 or HGNC:3571

312. RE3132
   ATP(4-) + coenzyme A(4-) + all-cis-5,8,11,14,17-icosapentaenoate <-> AMP(2-) + diphosphate(3-) + (5Z,8Z,11Z,14Z,17Z)-icosapentaenoyl-CoA(4-)  (endoplasmic reticulum)
   Genes: HGNC:10996 or HGNC:16496 or HGNC:16526 or HGNC:3569 or HGNC:3570 or HGNC:3571

313. RE3146
   ATP(4-) + coenzyme A(4-) + (6Z,9Z,12Z,15Z,18Z,21Z)-tetracosahexaenoate <-> AMP(2-) + diphosphate(3-) + (6Z,9Z,12Z,15Z,18Z,21Z)-tetracosahexaenoyl-CoA(4-)  (endoplasmic reticulum)
   Genes: HGNC:10996 or HGNC:16496 or HGNC:16526 or HGNC:3569 or HGNC:3570 or HGNC:3571

314. RE3160
   ATP(4-) + coenzyme A(4-) + (6Z,9Z,12Z,15Z,18Z)-tetracosapentaenoate <-> AMP(2-) + diphosphate(3-) + (6Z,9Z,12Z,15Z,18Z)-tetracosapentaenoyl-CoA(4-)  (endoplasmic reticulum)
   Genes: HGNC:10996 or HGNC:16496 or HGNC:16526 or HGNC:3569 or HGNC:3570 or HGNC:3571

315. EC:6.2.1.3
   ATP(4-) + coenzyme A(4-) + stearate -> AMP(2-) + diphosphate(3-) + stearoyl-CoA(4-)  (endoplasmic reticulum)
   Genes: HGNC:10996 or HGNC:16496 or HGNC:16526 or HGNC:24174 or HGNC:3569 or HGNC:3570 or HGNC:3571

316. EC:6.2.1.3
   ATP(4-) + coenzyme A(4-) + oleate -> AMP(2-) + oleoyl-CoA(4-) + diphosphate(3-)  (endoplasmic reticulum)
   Genes: HGNC:10996 or HGNC:16496 or HGNC:16526 or HGNC:24174 or HGNC:3569 or HGNC:3570 or HGNC:3571

317. EC:6.2.1.3
   ATP(4-) + coenzyme A(4-) + linoleate -> AMP(2-) + linoleoyl-CoA + diphosphate(3-)  (endoplasmic reticulum)
   Genes: HGNC:10996 or HGNC:16496 or HGNC:16526 or HGNC:24174 or HGNC:3569 or HGNC:3570 or HGNC:3571

318. EC:6.2.1.3
   ATP(4-) + coenzyme A(4-) + alpha-linolenate -> AMP(2-) + gamma-linolenoyl-CoA(4-) + diphosphate(3-)  (endoplasmic reticulum)
   Genes: HGNC:10996 or HGNC:16496 or HGNC:16526 or HGNC:24174 or HGNC:3569 or HGNC:3570 or HGNC:3571

319. EC:6.2.1.3
   ATP(4-) + coenzyme A(4-) + gamma-linolenate -> AMP(2-) + gamma-linolenoyl-CoA(4-) + diphosphate(3-)  (endoplasmic reticulum)
   Genes: HGNC:10996 or HGNC:16496 or HGNC:16526 or HGNC:24174 or HGNC:3569 or HGNC:3570 or HGNC:3571

320. EC:6.2.1.3, EC 6.2.1.15
   arachidonate + ATP(4-) + coenzyme A(4-) -> AMP(2-) + arachidonoyl-CoA(4-) + diphosphate(3-)  (endoplasmic reticulum)
   Genes: HGNC:10996 or HGNC:16496 or HGNC:16526 or HGNC:24174 or HGNC:3569 or HGNC:3570 or HGNC:3571

321. fatty acid activation(C16DC)er
   ATP(4-) + coenzyme A(4-) + hexadecanedioic acid -> AMP(2-) + 2 H+ + hexadecanedioylcoa + diphosphate(3-)  (endoplasmic reticulum)
   Genes: HGNC:16526

322. transport of hexadecanedioyl coa
   hexadecanedioylcoa [endoplasmic reticulum] <-> hexadecanedioylcoa [cytoplasm]
   Genes: HGNC:2690

323. transport of hexadecanedioyl coa
   hexadecanedioylcoa [endoplasmic reticulum] -> hexadecanedioylcoa [peroxisome]
   Genes: HGNC:2690

324. fatty acid beta oxidation(C16DC-->C14DC)x
   coenzyme A(4-) + H2O + hexadecanedioylcoa + NAD(1-) + dioxygen -> acetyl-CoA(4-) + tetradecanedioylcoa + hydrogen peroxide + H+ + NADH(2-)  (peroxisome)
   Genes: HGNC:119 and HGNC:3247 and HGNC:5213 and HGNC:82

325. fatty acid beta oxidation(C14DC-->C12DC)x
   tetradecanedioylcoa + coenzyme A(4-) + H2O + NAD(1-) + dioxygen -> acetyl-CoA(4-) + dodecanedioylcoa + hydrogen peroxide + H+ + NADH(2-)  (peroxisome)
   Genes: HGNC:119 and HGNC:3247 and HGNC:5213 and HGNC:82

326. fatty acid beta oxidation(C12DC-->C10DC)x
   dodecanedioylcoa + coenzyme A(4-) + H2O + NAD(1-) + dioxygen -> acetyl-CoA(4-) + hydrogen peroxide + H+ + NADH(2-) + sebacoylcoa  (peroxisome)
   Genes: HGNC:119 and HGNC:3247 and HGNC:5213 and HGNC:82

327. fatty acid beta oxidation(C10DC-->C8DC)
   coenzyme A(4-) + H2O + NAD(1-) + dioxygen + sebacoylcoa -> acetyl-CoA(4-) + hydrogen peroxide + H+ + NADH(2-) + suberylcoa  (peroxisome)
   Genes: HGNC:119 and HGNC:3247 and HGNC:5213 and HGNC:82

328. fatty acid beta oxidation(C8DC-->C6DC)x
   coenzyme A(4-) + H2O + NAD(1-) + dioxygen + suberylcoa -> acetyl-CoA(4-) + adipoyl-CoA + hydrogen peroxide + H+ + NADH(2-)  (peroxisome)
   Genes: HGNC:119 and HGNC:3247 and HGNC:5213 and HGNC:82

329. fatty acid beta oxidation(C6DC-->C4DC)x
   adipoyl-CoA + coenzyme A(4-) + H2O + NAD(1-) + dioxygen -> acetyl-CoA(4-) + hydrogen peroxide + H+ + NADH(2-) + succinyl-CoA(5-)  (peroxisome)
   Genes: HGNC:119 and HGNC:3247 and HGNC:5213 and HGNC:82

330. thioesterification of succinyl coa for release into cytosol, EC 3.1.2.3
   H2O + succinyl-CoA(5-) -> coenzyme A(4-) + H+ + succinate(2-)  (peroxisome)
   Genes: HGNC:15919 or HGNC:19748

331. Palmitoyl-CoA:L-carnitine O-palmitoyltransferase Fatty acid metabolism EC:2.3.1.21
   O-malonylcarnitine + coenzyme A(4-) -> (R)-carnitine + H+ + malonyl-CoA(5-)  (peroxisome)
   Genes: HGNC:2342 or HGNC:2366

332. Palmitoyl-CoA:L-carnitine O-palmitoyltransferase Fatty acid metabolism EC:2.3.1.21
   (R)-carnitine + linoleoyl-CoA -> coenzyme A(4-) + O-linoelaidylcarnitine  (peroxisome)

333. fatty acid beta xoidation(C12:1-->C10)x
   coenzyme A(4-) + trans-dodec-2-enoyl-CoA(4-) + H2O + NAD(1-) -> acetyl-CoA(4-) + decanoyl-CoA(4-) + H+ + NADH(2-)  (peroxisome)
   Genes: HGNC:3247 and HGNC:5213 and HGNC:82

334. Beta oxidation of long chain fatty acid
   coenzyme A(4-) + decanoyl-CoA(4-) + H2O + NAD(1-) + dioxygen -> acetyl-CoA(4-) + hydrogen peroxide + H+ + NADH(2-) + octanoyl-CoA(4-)  (peroxisome)
   Genes: (HGNC:10606 and HGNC:119 and (HGNC:3247 or HGNC:5213)) or (HGNC:119 and (HGNC:3247 or HGNC:5213) and HGNC:82)

335. fatty acid beta xoidation(C14:1-->C12:1)x
   coenzyme A(4-) + H2O + NAD(1-) + dioxygen + 5-tetradecenoylcoa -> acetyl-CoA(4-) + cis-dodec-3-enoyl-CoA(4-) + hydrogen peroxide + H+ + NADH(2-)  (peroxisome)
   Genes: HGNC:119 and HGNC:3247 and HGNC:5213 and HGNC:82

336. isomerization(C12:1)x
   cis-dodec-3-enoyl-CoA(4-) -> trans-dodec-2-enoyl-CoA(4-)  (peroxisome)
   Genes: HGNC:14601 or HGNC:3247

337. fatty acid beta xoidation(C16:1-->C14:1)x
   coenzyme A(4-) + H2O + 7-hexadecenoylcoa + NAD(1-) + dioxygen -> acetyl-CoA(4-) + hydrogen peroxide + H+ + NADH(2-) + 5-tetradecenoylcoa  (peroxisome)
   Genes: HGNC:119 and HGNC:3247 and HGNC:5213 and HGNC:82

338. fatty acid beta xoidation(C18:1-->C16:1)x
   coenzyme A(4-) + H2O + NAD(1-) + dioxygen + oleoyl-CoA(4-) -> acetyl-CoA(4-) + hydrogen peroxide + H+ + 7-hexadecenoylcoa + NADH(2-)  (peroxisome)
   Genes: HGNC:119 and HGNC:3247 and HGNC:5213 and HGNC:82

339. fatty acid beta oxidation(C18:4-->C16:4)x
   coenzyme A(4-) + H2O + NAD(1-) + dioxygen + (6Z,9Z,12Z,15Z)-octadecatetraenoyl-CoA(4-) -> 4,7,10,13-hexadecatetraenoylcoa + acetyl-CoA(4-) + hydrogen peroxide + H+ + NADH(2-)  (peroxisome)
   Genes: HGNC:119 and HGNC:3247 and HGNC:5213 and HGNC:82

340. fatty acid beta oxidation(C16:4-->C16:5)x
   4,7,10,13-hexadecatetraenoylcoa + dioxygen -> hydrogen peroxide + 2,4,7,10,13-hexadecapentaenoylcoa  (peroxisome)
   Genes: HGNC:119

341. fatty acid beta xoidation(C20:1-->C18:1)x
   coenzyme A(4-) + 11-eicosenoylcoa + H2O + NAD(1-) + dioxygen -> acetyl-CoA(4-) + hydrogen peroxide + H+ + NADH(2-) + oleoyl-CoA(4-)  (peroxisome)
   Genes: HGNC:119 and HGNC:3247 and HGNC:5213 and HGNC:82

342. fatty acid beta oxidation(C22:1-->C20:1)x
   coenzyme A(4-) + 13-docosenoylcoa + H2O + NAD(1-) + dioxygen -> acetyl-CoA(4-) + 11-eicosenoylcoa + hydrogen peroxide + H+ + NADH(2-)  (peroxisome)
   Genes: HGNC:119 and HGNC:3247 and HGNC:5213 and HGNC:82

343. fatty acid beta oxidation(C22-->C20)x
   coenzyme A(4-) + behenoyl-CoA(4-) + H2O + NAD(1-) + dioxygen -> acetyl-CoA(4-) + icosanoyl-CoA + hydrogen peroxide + H+ + NADH(2-)  (peroxisome)
   Genes: HGNC:119 and HGNC:3247 and HGNC:5213 and HGNC:82

344. Fatty acid beta oxidation(C24-->C22)x
   coenzyme A(4-) + H2O + NAD(1-) + dioxygen + tetracosanoyl-CoA(4-) -> acetyl-CoA(4-) + behenoyl-CoA(4-) + hydrogen peroxide + H+ + NADH(2-)  (peroxisome)
   Genes: HGNC:119 and HGNC:3247 and HGNC:5213 and HGNC:82

345. Beta oxidation of long chain fatty acid
   coenzyme A(4-) + lauroyl-CoA(4-) + H2O + NAD(1-) + dioxygen -> acetyl-CoA(4-) + decanoyl-CoA(4-) + hydrogen peroxide + H+ + NADH(2-)  (peroxisome)
   Genes: (HGNC:10606 and HGNC:119 and (HGNC:3247 or HGNC:5213)) or (HGNC:119 and (HGNC:3247 or HGNC:5213) and HGNC:82)

346. Beta oxidation of long chain fatty acid
   coenzyme A(4-) + H2O + NAD(1-) + dioxygen + myristoyl-CoA(4-) -> acetyl-CoA(4-) + lauroyl-CoA(4-) + hydrogen peroxide + H+ + NADH(2-)  (peroxisome)
   Genes: (HGNC:10606 and HGNC:119 and (HGNC:3247 or HGNC:5213)) or (HGNC:119 and (HGNC:3247 or HGNC:5213) and HGNC:82)

347. Beta oxidation of long chain fatty acid
   coenzyme A(4-) + H2O + gamma-linolenoyl-CoA(4-) + NAD(1-) + dioxygen -> acetyl-CoA(4-) + C16:3 fatty acyl-coa, derived from C18:3 + hydrogen peroxide + H+ + NADH(2-)  (peroxisome)
   Genes: (HGNC:10606 and HGNC:119 and (HGNC:3247 or HGNC:5213)) or (HGNC:119 and (HGNC:3247 or HGNC:5213) and HGNC:82)

348. Beta oxidation of long chain fatty acid
   C18:4 fatty acyl-coa + coenzyme A(4-) + H2O + NAD(1-) -> acetyl-CoA(4-) + C16:3 fatty acyl-coa, derived from C18:3 + H+ + NADH(2-)  (peroxisome)
   Genes: (HGNC:10606 and (HGNC:3247 or HGNC:5213)) or ((HGNC:3247 or HGNC:5213) and HGNC:82)

349. Beta oxidation of long chain fatty acid
   arachidonoyl-CoA(4-) + coenzyme A(4-) + H2O + NAD(1-) + dioxygen -> acetyl-CoA(4-) + C18:4 fatty acyl-coa + hydrogen peroxide + H+ + NADH(2-)  (peroxisome)
   Genes: (HGNC:10606 and HGNC:119 and (HGNC:3247 or HGNC:5213)) or (HGNC:119 and (HGNC:3247 or HGNC:5213) and HGNC:82)

350. Palmitoyl-CoA:L-carnitine O-palmitoyltransferase Fatty acid metabolism EC:2.3.1.21
   arachidonoyl-CoA(4-) + (R)-carnitine -> C20:4 carnitine + coenzyme A(4-)  (peroxisome)

351. Beta oxidation of long chain fatty acid (odd chain)
   undecanoyl-CoA(4-) + coenzyme A(4-) + FAD + H2O + NAD(1-) -> acetyl-CoA(4-) + nonanoyl-CoA(4-) + FADH2(2-) + H+ + NADH(2-)  (mitochondrion)
   Genes: (HGNC:4801 and HGNC:4803 and HGNC:88) or (HGNC:4801 and HGNC:4803 and HGNC:89) or (HGNC:4801 and HGNC:4803 and HGNC:92)

352. Beta oxidation of long chain fatty acid (odd chain)
   nonanoyl-CoA(4-) + coenzyme A(4-) + FAD + H2O + NAD(1-) -> acetyl-CoA(4-) + heptanoyl-CoA(4-) + FADH2(2-) + H+ + NADH(2-)  (mitochondrion)
   Genes: (HGNC:4801 and HGNC:4803 and HGNC:88) or (HGNC:4801 and HGNC:4803 and HGNC:89) or (HGNC:4801 and HGNC:4803 and HGNC:92)

353. Beta oxidation of long chain fatty acid (odd chain)
   heptanoyl-CoA(4-) + coenzyme A(4-) + FAD + H2O + NAD(1-) -> acetyl-CoA(4-) + pentanoyl-CoA(4-) + FADH2(2-) + H+ + NADH(2-)  (mitochondrion)
   Genes: (HGNC:4801 and HGNC:4803 and HGNC:88) or (HGNC:4801 and HGNC:4803 and HGNC:89) or (HGNC:4801 and HGNC:4803 and HGNC:90) or (HGNC:4801 and HGNC:4803 and HGNC:91)

354. Beta oxidation of long chain fatty acid (odd chain)
   pentanoyl-CoA(4-) + coenzyme A(4-) + FAD + H2O + NAD(1-) -> acetyl-CoA(4-) + FADH2(2-) + H+ + NADH(2-) + propionyl-CoA(4-)  (mitochondrion)
   Genes: (HGNC:4801 and HGNC:4803 and HGNC:88) or (HGNC:4801 and HGNC:4803 and HGNC:89) or (HGNC:4801 and HGNC:4803 and HGNC:90) or (HGNC:4801 and HGNC:4803 and HGNC:91)

355. Beta oxidation fatty acid
   C12:1 fatty acyl-coa, derived from C18:1 + coenzyme A(4-) + H2O + NAD(1-) -> acetyl-CoA(4-) + decanoyl-CoA(4-) + H+ + NADH(2-)  (mitochondrion)
   Genes: (HGNC:14601 and HGNC:4801 and HGNC:4803) or (HGNC:2703 and HGNC:4801 and HGNC:4803)

356. Beta oxidation of fatty acid
   C12:2 fatty acyl-coa, derived from C18:2 + coenzyme A(4-) + H2O + NAD(1-) -> acetyl-CoA(4-) + C10:1 fatty acyl-coa, derived from C18:2 + H+ + NADH(2-)  (mitochondrion)
   Genes: (HGNC:14601 and HGNC:4801 and HGNC:4803) or (HGNC:2703 and HGNC:4801 and HGNC:4803)

357. Beta oxidation of long chain fatty acid (odd chain)
   tridecanoyl-CoA(4-) + coenzyme A(4-) + FAD + H2O + NAD(1-) -> acetyl-CoA(4-) + undecanoyl-CoA(4-) + FADH2(2-) + H+ + NADH(2-)  (mitochondrion)
   Genes: (HGNC:21497 and HGNC:4801 and HGNC:4803) or (HGNC:4801 and HGNC:4803 and HGNC:88) or (HGNC:4801 and HGNC:4803 and HGNC:89) or (HGNC:4801 and HGNC:4803 and HGNC:92)

358. Beta oxidation fatty acid
   C14:1 fatty acyl-coa, derived from C18:1 + coenzyme A(4-) + FAD + H2O + NAD(1-) -> acetyl-CoA(4-) + C12:1 fatty acyl-coa, derived from C18:1 + FADH2(2-) + H+ + NADH(2-)  (mitochondrion)
   Genes: (HGNC:21497 and HGNC:4801 and HGNC:4803) or (HGNC:4801 and HGNC:4803 and HGNC:88) or (HGNC:4801 and HGNC:4803 and HGNC:89) or (HGNC:4801 and HGNC:4803 and HGNC:92)

359. Beta oxidation of fatty acid
   C14:2 fatty acyl-coa, derived from C18:2 + coenzyme A(4-) + FAD + H2O + NAD(1-) -> acetyl-CoA(4-) + C12:2 fatty acyl-coa, derived from C18:2 + FADH2(2-) + H+ + NADH(2-)  (mitochondrion)
   Genes: (HGNC:21497 and HGNC:4801 and HGNC:4803) or (HGNC:4801 and HGNC:4803 and HGNC:88) or (HGNC:4801 and HGNC:4803 and HGNC:89) or (HGNC:4801 and HGNC:4803 and HGNC:92)

360. Beta oxidation of long chain fatty acid (odd chain)
   coenzyme A(4-) + FAD + H2O + NAD(1-) + pentadecanoyl Coenzyme A -> acetyl-CoA(4-) + tridecanoyl-CoA(4-) + FADH2(2-) + H+ + NADH(2-)  (mitochondrion)
   Genes: (HGNC:21497 and HGNC:4801 and HGNC:4803) or (HGNC:4801 and HGNC:4803 and HGNC:88) or (HGNC:4801 and HGNC:4803 and HGNC:89) or (HGNC:4801 and HGNC:4803 and HGNC:92)

361. Beta oxidation fatty acid
   C16:1 fatty acyl-coa, derived from C18:1 + coenzyme A(4-) + FAD + H2O + NAD(1-) -> acetyl-CoA(4-) + C14:1 fatty acyl-coa, derived from C18:1 + FADH2(2-) + H+ + NADH(2-)  (mitochondrion)
   Genes: (HGNC:21497 and HGNC:4801 and HGNC:4803) or (HGNC:4801 and HGNC:4803 and HGNC:88) or (HGNC:4801 and HGNC:4803 and HGNC:89) or (HGNC:4801 and HGNC:4803 and HGNC:92)

362. Beta oxidation of fatty acid
   C16:2 fatty acyl-coa, derived from C18:2 + coenzyme A(4-) + FAD + H2O + NAD(1-) -> acetyl-CoA(4-) + C14:2 fatty acyl-coa, derived from C18:2 + FADH2(2-) + H+ + NADH(2-)  (mitochondrion)
   Genes: (HGNC:21497 and HGNC:4801 and HGNC:4803) or (HGNC:4801 and HGNC:4803 and HGNC:88) or (HGNC:4801 and HGNC:4803 and HGNC:89) or (HGNC:4801 and HGNC:4803 and HGNC:92)

363. Beta oxidation of fatty acid
   C16:2 fatty acyl-coa, derived from C18:2 + coenzyme A(4-) + FAD + H2O + NAD(1-) -> acetyl-CoA(4-) + C14:2 fatty acyl-coa, derived from C18:3 + FADH2(2-) + H+ + NADH(2-)  (mitochondrion)
   Genes: (HGNC:21497 and HGNC:4801 and HGNC:4803) or (HGNC:4801 and HGNC:4803 and HGNC:88) or (HGNC:4801 and HGNC:4803 and HGNC:89) or (HGNC:4801 and HGNC:4803 and HGNC:92)

364. Beta oxidation of fatty acid
   C16:3 fatty acyl-coa, derived from C18:3 + coenzyme A(4-) + FAD + H2O + NAD(1-) -> acetyl-CoA(4-) + C14:3 fatty acyl-coa, derived from C18:3 + FADH2(2-) + H+ + NADH(2-)  (mitochondrion)
   Genes: (HGNC:21497 and HGNC:4801 and HGNC:4803) or (HGNC:4801 and HGNC:4803 and HGNC:88) or (HGNC:4801 and HGNC:4803 and HGNC:89) or (HGNC:4801 and HGNC:4803 and HGNC:92)

365. Beta oxidation of long chain fatty acid (odd chain)
   coenzyme A(4-) + FAD + H2O + heptadecanoyl coa + NAD(1-) -> acetyl-CoA(4-) + FADH2(2-) + H+ + NADH(2-) + pentadecanoyl Coenzyme A  (mitochondrion)
   Genes: (HGNC:21497 and HGNC:4801 and HGNC:4803) or (HGNC:4801 and HGNC:4803 and HGNC:88) or (HGNC:4801 and HGNC:4803 and HGNC:89) or (HGNC:4801 and HGNC:4803 and HGNC:92)

366. Beta oxidation fatty acid
   coenzyme A(4-) + FAD + H2O + NAD(1-) + trans-2-octadecenoyl-CoA -> acetyl-CoA(4-) + C16:1 fatty acyl-coa, derived from C18:1 + FADH2(2-) + H+ + NADH(2-)  (mitochondrion)
   Genes: (HGNC:21497 and HGNC:4801 and HGNC:4803) or (HGNC:4801 and HGNC:4803 and HGNC:88) or (HGNC:4801 and HGNC:4803 and HGNC:89) or (HGNC:4801 and HGNC:4803 and HGNC:92)

367. Beta oxidation of fatty acid
   coenzyme A(4-) + FAD + H2O + linoelaidyl coenzyme A + NAD(1-) -> acetyl-CoA(4-) + C16:2 fatty acyl-coa, derived from C18:2 + FADH2(2-) + H+ + NADH(2-)  (mitochondrion)
   Genes: (HGNC:21497 and HGNC:4801 and HGNC:4803) or (HGNC:4801 and HGNC:4803 and HGNC:88) or (HGNC:4801 and HGNC:4803 and HGNC:89) or (HGNC:4801 and HGNC:4803 and HGNC:92)

368. Beta oxidation of fatty acid
   coenzyme A(4-) + FAD + H2O + linoleoyl-CoA + NAD(1-) -> acetyl-CoA(4-) + C16:2 fatty acyl-coa, derived from C18:2 + FADH2(2-) + H+ + NADH(2-)  (mitochondrion)
   Genes: (HGNC:21497 and HGNC:4801 and HGNC:4803) or (HGNC:4801 and HGNC:4803 and HGNC:88) or (HGNC:4801 and HGNC:4803 and HGNC:89) or (HGNC:4801 and HGNC:4803 and HGNC:92)

369. Beta oxidation of fatty acid
   coenzyme A(4-) + FAD + H2O + alpha-linolenoyl-CoA + NAD(1-) -> acetyl-CoA(4-) + C16:3 fatty acyl-coa, derived from C18:3 + FADH2(2-) + H+ + NADH(2-)  (mitochondrion)
   Genes: (HGNC:21497 and HGNC:4801 and HGNC:4803) or (HGNC:4801 and HGNC:4803 and HGNC:88) or (HGNC:4801 and HGNC:4803 and HGNC:89) or (HGNC:4801 and HGNC:4803 and HGNC:92)

370. Beta oxidation of long chain fatty acid
   coenzyme A(4-) + docosa-4,7,10,13,16-pentaenoyl coenzyme A + FAD + H2O + NAD(1-) + NADPH(4-) -> acetyl-CoA(4-) + arachidonoyl-CoA(4-) + FADH2(2-) + NADH(2-) + NADP(3-)  (mitochondrion)
   Genes: (HGNC:14601 and HGNC:21497 and HGNC:2753 and HGNC:4801 and HGNC:4803) or (HGNC:14601 and HGNC:2753 and HGNC:30211 and HGNC:4801 and HGNC:4803) or (HGNC:14601 and HGNC:2753 and HGNC:4801 and HGNC:4803 and HGNC:88) or (HGNC:14601 and HGNC:2753 and HGNC:4801 and HGNC:4803 and HGNC:92) or (HGNC:21497 and HGNC:2703 and HGNC:2753 and HGNC:4801 and HGNC:4803) or (HGNC:2703 and HGNC:2753 and HGNC:30211 and HGNC:4801 and HGNC:4803) or (HGNC:2703 and HGNC:2753 and HGNC:4801 and HGNC:4803 and HGNC:88) or (HGNC:2703 and HGNC:2753 and HGNC:4801 and HGNC:4803 and HGNC:92)